GEM_coregene_L_vaginalis_in_MRS (Wannesvb/2025_GEMS_syncom_vagina): Transport, Outer Membrane Porin
Organism: Limosilactobacillus vaginalis
25 reactions and 1 gene.
The model file names no subsystems; reactions are grouped by the subsystem or pathway that their identifiers have in BiGG, VMH, KEGG or MetaCyc, so a group may be only a fragment of its pathway.

1. CO2 transport via diffusion (extracellular to periplasm) (CO2tex)
   CO2 [extracellular space] ⇌ CO2 [periplasm]
   Genes: none (spontaneous)

2. Iron (II) transport via diffusion (extracellular to periplasm) (FE2tex)
   Fe2+ [extracellular space] ⇌ Fe2+ [periplasm]
   Genes: GCF_022456515_1_ASM2245651v1_protein_faa_WP_003716213_1

3. H2O transport via diffusion (extracellular to periplasm) (H2Otex)
   H2O [extracellular space] ⇌ H2O [periplasm]
   Genes: none (spontaneous)

4. Methanol transport via diffusion (extracellular to periplasm) (MEOHtex)
   Methanol [extracellular space] ⇌ Methanol [periplasm]
   Genes: none (spontaneous)

5. Ammonia transport via diffusion (extracellular to periplasm) (NH4tex)
   Ammonium [extracellular space] ⇌ Ammonium [periplasm]
   Genes: none (spontaneous)

6. Oxygen transport via diffusion (extracellular to periplasm) (O2tex)
   O2 [extracellular space] ⇌ O2 [periplasm]
   Genes: none (spontaneous)

Boundary reactions, extracellular space, both ways: D-Glycerate 2-phosphate; 3-Phospho-D-glycerate; 4-Aminobutanoate; L-Aspartate; L-Cysteine; D-Alanine; Sn-Glycero-3-phosphoethanolamine; Glycerophosphoglycerol; D-Glucuronate; L-Homoserine; L-Isoleucine; Potassium; L-Lysine; Melibiose; Ornithine; Phosphoenolpyruvate; Putrescine; D-Ribose; L-Valine.